ECOR31_model (tsuruubi/ECORMA): Inorganic Ion Transport and Metabolism
Organism: an organism or community that the file does not name
94 reactions and 118 genes.
The model file names no subsystems; reactions are grouped by the subsystem or pathway that their identifiers have in BiGG, VMH, KEGG or MetaCyc, so a group may be only a fragment of its pathway.

- Arsenate + 2 Reduced glutathione + 2 H+ -> Arsenite + Oxidized glutathione + H2O in the cytosol. Arsenate reductase (EC 1.20.4.1), encoded by ECOR31_cds_3608 or (ECOR31_cds_0085 and ECOR31_cds_2650). MetaNetX MNXR96113.
- Calcium [cytosol] + H+ [periplasm] -> Calcium [periplasm] + H+ [cytosol]. Calcium (Ca+2) transport out via proton antiport (periplasm), encoded by ECOR31_cds_4303. MetaNetX MNXR96437.
- Calcium [cytosol] + Sodium [periplasm] <-> Calcium [periplasm] + Sodium [cytosol]. Calcium / sodium antiporter (1:1), encoded by ECOR31_cds_1297. Rhea 29255, 29256; MetaNetX MNXR96460.
- 4 Cu+ + 4 H+ + O2 -> 4 Copper + 2 H2O in the periplasm. Cuprous Oxidase (Cu+1) (EC 1.16.3), encoded by ECOR31_cds_2161 or ECOR31_cds_4510. Rhea 30083, 30084; MetaNetX MNXR96948.
- Copper [periplasm] -> Copper [cytosol]. Copper transport in via permease (no H+), encoded by ECOR31_cds_2140. Rhea 28703, 28704; MetaNetX MNXR96951.
- ATP [cytosol] + Copper [cytosol] + H2O [cytosol] -> ADP [cytosol] + Copper [periplasm] + H+ [cytosol] + Phosphate [cytosol]. Copper (Cu+2) ABC transporter (periplasm) (EC 3.6.3.4), encoded by ECOR31_cds_2589. Rhea 10376, 10377; MetaNetX MNXR96950.
- Hydrogen cyanide + Thiosulfate -> H+ + Sulfite + Thiocyanate in the periplasm. Cyanide sulfurtransferase (periplasmic) (EC 2.8.1.1), encoded by ECOR31_cds_0564 or ECOR31_cds_1670. Rhea 16881, 16882; KEGG R01931; MetaNetX MNXR138187.
- 2-3-dihydroxybenzoylserine trimer-Fe-III [extracellular space] + H+ [periplasm] -> 2-3-dihydroxybenzoylserine trimer-Fe-III [periplasm] + H+ [cytosol]. 23dhbsz3  Fe III import, encoded by (ECOR31_cds_1770 and ECOR31_cds_2172) or (ECOR31_cds_1770 and ECOR31_cds_2004 and ECOR31_cds_2172). MetaNetX MNXR97373.
- ATP [cytosol] + 2-3-dihydroxybenzoylserine trimer-Fe-III [periplasm] + H2O [cytosol] -> ADP [cytosol] + 2-3-dihydroxybenzoylserine trimer-Fe-III [cytosol] + H+ [cytosol] + Phosphate [cytosol]. 23dhbsz3 Fe III transport via ABC system periplasm, encoded by ECOR31_cds_1917 and ECOR31_cds_1919 and ECOR31_cds_1920 and ECOR31_cds_1921. MetaNetX MNXR97371.
- 2 2-3-dihydroxybenzoylserine trimer-Fe-III + NADPH -> 2 2-3-dihydroxybenzoylserine trimer + 2 Fe2+ + 3 H+ + NADP+ in the cytosol. Fe(III)-(2,3-dihydroxybenzoylserine)3 reductase via NADPH, encoded by ECOR31_cds_2110.
- 2-3-dihydroxybenzoylserine trimer + H2O -> 2-3-dihydroxybenzoylserine dimer + 2,3-dihydroxybenzoylserine + H+ in the cytosol. 23DHBS polymer hydrolase, no gene assigned. MetaNetX MNXR97376.
- 2-3-dihydroxybenzoylserine dimer + H2O -> 2 2,3-dihydroxybenzoylserine + H+ in the cytosol. 23DHBS polymer hydrolase, no gene assigned. MetaNetX MNXR97375.
- Fe2+ [cytosol] + H+ [periplasm] -> Fe2+ [periplasm] + H+ [cytosol]. Iron (Fe+2) transport out via proton antiport (periplasm), encoded by ECOR31_cds_2490. Rhea 29439, 29440; MetaNetX MNXR99506.
- ATP [cytosol] + Fe2+ [periplasm] + H2O [cytosol] -> ADP [cytosol] + Fe2+ [cytosol] + H+ [cytosol] + Phosphate [cytosol]. Iron (II) transport via ABC system (periplasm), encoded by ECOR31_cds_2912 or ECOR31_cds_3628 or (ECOR31_cds_2032 and ECOR31_cds_2033 and ECOR31_cds_2034 and ECOR31_cds_2035). MetaNetX MNXR99504.
- Fe2+ [periplasm] + H+ [periplasm] -> Fe2+ [cytosol] + H+ [cytosol]. Iron (II) transport in via proton symport (periplasm), encoded by ECOR31_cds_4460. Rhea 29579, 29580; MetaNetX MNXR99501.
- Fe2+ [periplasm] -> Fe2+ [cytosol]. Iron (+2) transport in via permease (no H+), encoded by ECOR31_cds_2140. Rhea 28486, 28487; MetaNetX MNXR99505.
- 4 Fe2+ + 4 H+ + O2 -> 4 Iron (Fe3+) + 2 H2O in the periplasm. Ferroxidase (EC 1.16.3.1), encoded by ECOR31_cds_2161 or ECOR31_cds_4510 or ECOR31_cds_4825. Rhea 11148, 11149; KEGG R00078; MetaNetX MNXR99561.
- ATP [cytosol] + Iron (Fe3+) [periplasm] + H2O [cytosol] -> ADP [cytosol] + Iron (Fe3+) [cytosol] + H+ [cytosol] + Phosphate [cytosol]. Iron (III) transport via ABC system (periplasm to cytoplasm) (EC 3.6.3.30), encoded by ECOR31_cds_0563 or ECOR31_cds_4418. Rhea 12332, 12333; MetaNetX MNXR99525.
- Reduced FMN + Isethionic acid + O2 -> FMN C17H19N4O9P + Glycolaldehyde + H2O + H+ + Sulfite in the cytosol. FMNH2-dependent monooxygenase (EC 1.14.14.5), encoded by ECOR31_cds_0240. Rhea 29715, 29716; MetaNetX MNXR99485.
- Reduced FMN + Methanesulfonate + O2 -> Formaldehyde + FMN C17H19N4O9P + H2O + H+ + Sulfite in the cytosol. FMNH2-dependent monooxygenase (methanesulfonate) (EC 1.14.14.34, 1.14.14.5), encoded by ECOR31_cds_0240. Rhea 29307, 29308; KEGG R10206; MetaNetX MNXR99487.
- Ethanesulfonate + Reduced FMN + O2 -> Acetaldehyde + FMN C17H19N4O9P + H2O + H+ + Sulfite in the cytosol. FMNH2-dependent monooxygenase (ethanesulfonate), encoded by ECOR31_cds_0240. Rhea 29727, 29728; MetaNetX MNXR99489.
- Butanesulfonate + Reduced FMN + O2 -> Butanal + FMN C17H19N4O9P + H2O + H+ + Sulfite in the cytosol. FMNH2-dependent monooxygenase (butanesulfonate) (EC 1.14.14.5), encoded by ECOR31_cds_0240. MetaNetX MNXR99491.
- Reduced FMN + O2 + Sulfoacetate -> FMN C17H19N4O9P + Glyoxylate + H2O + H+ + Sulfite in the cytosol. FMNH2-dependent monooxygenase (sulfoacetate), encoded by ECOR31_cds_0240. Rhea 29311, 29312; MetaNetX MNXR99495.
- 2 Fe(III)dicitrate + NADPH -> 4 Citrate + 2 Fe2+ + H+ + NADP+ in the cytosol. Ferric-dicitrate reductase via nadph, encoded by ECOR31_cds_2110.
- ATP [cytosol] + Fe(III)dicitrate [periplasm] + H2O [cytosol] -> ADP [cytosol] + 2 Citrate [cytosol] + Iron (Fe3+) [cytosol] + H+ [cytosol] + Phosphate [cytosol]. Iron transport from ferric-dicitrate via ABC system (periplasm), encoded by ECOR31_cds_2664 or (ECOR31_cds_2016 and ECOR31_cds_2017) or (ECOR31_cds_5009 and ECOR31_cds_5010 and ECOR31_cds_5011 and ECOR31_cds_5012). MetaNetX MNXR99508.
- ATP [cytosol] + Ferric 2,3-dihydroxybenzoylserine [periplasm] + H2O [cytosol] -> ADP [cytosol] + Ferric 2,3-dihydroxybenzoylserine [cytosol] + H+ [cytosol] + Phosphate [cytosol]. Ferric 2,3-dihydroxybenzoylserine transport via ABC system (periplasm), encoded by ECOR31_cds_1917 and ECOR31_cds_1919 and ECOR31_cds_1920 and ECOR31_cds_1921. MetaNetX MNXR99511.
- Ferric 2,3-dihydroxybenzoylserine -> 2,3-dihydroxybenzoylserine + Iron (Fe3+) in the cytosol. Release of Fe(III) from ferric 2,3-dihydroxybenzoylserine, no gene assigned. MetaNetX MNXR99510.
- ATP [cytosol] + Fe-enterobactin [periplasm] + H2O [cytosol] -> ADP [cytosol] + Fe-enterobactin [cytosol] + H+ [cytosol] + Phosphate [cytosol]. Fe-enterobactin transport via ABC system (periplasm) (EC 3.6.3.34), encoded by ECOR31_cds_1917 and ECOR31_cds_1919 and ECOR31_cds_1920 and ECOR31_cds_1921. MetaNetX MNXR99546.
- Fe-enterobactin + 3 H2O -> 3 2,3-dihydroxybenzoylserine + Iron (Fe3+) + 2 H+ in the cytosol. Enterochelin Esterase (Fe containing), encoded by ECOR31_cds_1925. Rhea 30111, 30112; MetaNetX MNXR97935.
- Fe-enterobactin + H2O + H+ -> 2-3-dihydroxybenzoylserine trimer-Fe-III in the cytosol. Enterochelin Esterase (Fe containing), encoded by ECOR31_cds_1925.
- 2 Fe-enterobactin + NADPH -> 2 Enterochelin + 2 Fe2+ + H+ + NADP+ in the cytosol. Fe-enterobactin reduction via nadph, encoded by ECOR31_cds_2110.
- Enterochelin + 3 H2O -> 3 2,3-dihydroxybenzoylserine + 2 H+ in the cytosol. Enterochelin Esterase (EC 3.1.1), encoded by ECOR31_cds_1925. Rhea 28018, 28019; MetaNetX MNXR97934.
- Enterochelin + H2O -> 2-3-dihydroxybenzoylserine trimer in the cytosol. Enterobactin hydrolase, encoded by ECOR31_cds_1925. MetaNetX MNXR97938.
- Enterochelin [periplasm] + H+ [periplasm] -> Enterochelin [extracellular space] + H+ [cytosol]. Enterochelin transport (secretion periplasm), encoded by ECOR31_cds_2145 or ECOR31_cds_4590. MetaNetX MNXR99548.
- Enterochelin + Iron (Fe3+) -> Fe-enterobactin in the extracellular space. Enterobactin Fe(III) binding (spontaneous), spontaneous (no gene). MetaNetX MNXR99547.
- ATP [cytosol] + Generic ferrioxamine-Fe-III [periplasm] + H2O [cytosol] -> ADP [cytosol] + Generic ferrioxamine-Fe-III [cytosol] + H+ [cytosol] + Phosphate [cytosol]. Ferroxamine transport via ABC system (periplasm), encoded by ECOR31_cds_4069 or (ECOR31_cds_2016 and ECOR31_cds_2017) or (ECOR31_cds_4067 and ECOR31_cds_4069) or (ECOR31_cds_4067 and ECOR31_cds_4068 and ECOR31_cds_4069). MetaNetX MNXR143100.
- FADH2 + 2 Generic ferrioxamine-Fe-III -> FAD + 2 Fe2+ + 2 Ferroxamine minus Fe(3) + 2 H+ in the cytosol. Ferroxamine reductase, encoded by ECOR31_cds_3151 or ECOR31_cds_3276. MetaNetX MNXR143097.
- Ferroxamine minus Fe(3) [cytosol] + H+ [periplasm] -> Ferroxamine minus Fe(3) [periplasm] + H+ [cytosol]. Ferroxamine (minus Fe3) secretion (to periplasm), no gene assigned. MetaNetX MNXR99555.
- Ferroxamine minus Fe(3) [periplasm] + H+ [periplasm] -> Ferroxamine minus Fe(3) [extracellular space] + H+ [cytosol]. Ferroxamine (minus Fe3) secretion (to extracellular), no gene assigned. MetaNetX MNXR99554.
- 2 Generic ferrioxamine-Fe-III + Reduced FMN -> 2 Fe2+ + 2 Ferroxamine minus Fe(3) + FMN C17H19N4O9P + 2 H+ in the cytosol. Ferroxamine reductase, encoded by ECOR31_cds_3151 or ECOR31_cds_3276. MetaNetX MNXR143098.
- 2 Generic ferrioxamine-Fe-III + Reduced riboflavin -> 2 Fe2+ + 2 Ferroxamine minus Fe(3) + 2 H+ + Riboflavin C17H20N4O6 in the cytosol. Ferroxamine reductase, encoded by ECOR31_cds_3151 or ECOR31_cds_3276. MetaNetX MNXR143099.
- Hydrogen sulfide + 2 O2 -> 2 H+ + Sulfate in the cytosol. Hydrogen sulfide oxidation, spontaneous (no gene). MetaNetX MNXR100493.
- ATP [cytosol] + H2O [cytosol] + Mercury charged 2 [cytosol] -> ADP [cytosol] + H+ [cytosol] + Mercury charged 2 [periplasm] + Phosphate [cytosol]. Mercury (Hg+2) ABC transporter (periplasm), encoded by ECOR31_cds_2589. MetaNetX MNXR100623.
- H+ [periplasm] + Mercury charged 2 [cytosol] -> H+ [cytosol] + Mercury charged 2 [periplasm]. Mercury (Hg+2) transport out via proton antiport (periplasm), encoded by ECOR31_cds_2490. MetaNetX MNXR100624.
- Magnesium [periplasm] -> Magnesium [cytosol]. Magnesium (+2) transport in via diffusion, encoded by ECOR31_cds_3302. Rhea 29827, 29828; MetaNetX MNXR101507.
- ATP [cytosol] + H2O [cytosol] + Magnesium [periplasm] -> ADP [cytosol] + H+ [cytosol] + Magnesium [cytosol] + Phosphate [cytosol]. Magnesium (Mg+2) ABC transporter (ubtake, periplasm) (EC 3.6.3.2), encoded by ECOR31_cds_3399. Rhea 10260, 10261; MetaNetX MNXR101505.
- ATP [cytosol] + H2O [cytosol] + Molybdate [periplasm] -> ADP [cytosol] + H+ [cytosol] + Molybdate [cytosol] + Phosphate [cytosol]. Molybdate transport via ABC system (periplasm) (EC 3.6.3.29), encoded by ECOR31_cds_0419 or ECOR31_cds_0875 or ECOR31_cds_4579 or (ECOR31_cds_0418 and ECOR31_cds_0419) or (ECOR31_cds_0418 and ECOR31_cds_0419 and ECOR31_cds_0420) or (ECOR31_cds_2492 and ECOR31_cds_3539 and ECOR31_cds_3540 and ECOR31_cds_3541) or (ECOR31_cds_3539 and ECOR31_cds_3540 and ECOR31_cds_3541 and ECOR31_cds_3542). Rhea 22020, 22021; MetaNetX MNXR101689.
- Nitrous oxide [periplasm] <-> Nitrous oxide [cytosol]. Nitrious oxide transport (diffusion), spontaneous (no gene). MetaNetX MNXR101797.
- 3 H+ [periplasm] + 2 Sodium [cytosol] -> 3 H+ [cytosol] + 2 Sodium [periplasm]. Sodium proton antiporter (H:NA is 1.5) (periplasm), encoded by ECOR31_cds_4342. Rhea 29247, 29248; MetaNetX MNXR101914.
- 2 H+ [periplasm] + Sodium [cytosol] -> 2 H+ [cytosol] + Sodium [periplasm]. Sodium proton antiporter (H:NA is 2) (periplasm), encoded by ECOR31_cds_2702. Rhea 29251, 29252; MetaNetX MNXR101915.
- H+ [periplasm] + Sodium [cytosol] -> H+ [cytosol] + Sodium [periplasm]. Sodium transport out via proton antiport (cytoplasm to periplasm), encoded by ECOR31_cds_0339 or ECOR31_cds_2868 or ECOR31_cds_3221 or ECOR31_cds_4303. Rhea 29419, 29420; MetaNetX MNXR101803.
- Ammonium [periplasm] <-> Ammonium [cytosol]. Ammonia reversible transport (periplasm), encoded by ECOR31_cds_0970 (can also be spontaneous). Rhea 28747, 28748; MetaNetX MNXR101950.
- Nitric oxide [periplasm] <-> Nitric oxide [cytosol]. NO transport (diffusion), spontaneous (no gene). MetaNetX MNXR101998.
- O2 [periplasm] <-> O2 [cytosol]. O2 transport via diffusion (periplasm), spontaneous (no gene). MetaNetX MNXR102090.
- H+ [periplasm] + Phosphate [periplasm] -> H+ [cytosol] + Phosphate [cytosol]. Phosphate reversible transport via symport (periplasm), encoded by ECOR31_cds_2190 or ECOR31_cds_2637. Rhea 29939, 29940; MetaNetX MNXR102872.
- Phosphate [cytosol] -> Phosphate [periplasm]. Phosphate export via facillated diffusion (periplasm), encoded by ECOR31_cds_3514.
- ATP [cytosol] + H2O [cytosol] + Phosphate [periplasm] -> ADP [cytosol] + H+ [cytosol] + 2 Phosphate [cytosol]. Phosphate transport via ABC system (uptake, periplasm) (EC 3.6.3.27), encoded by (ECOR31_cds_3206 and ECOR31_cds_3207) or (ECOR31_cds_3204 and ECOR31_cds_3205 and ECOR31_cds_3206 and ECOR31_cds_3207). Rhea 24440, 24441; MetaNetX MNXR102870.
- ATP [cytosol] + H2O [cytosol] + Salmochelin-S4-Fe-III [periplasm] -> ADP [cytosol] + H+ [cytosol] + Phosphate [cytosol] + Salmochelin-S4-Fe-III [cytosol]. Salmochelin S4 Fe III transport via ABC system periplasm, encoded by ECOR31_cds_1917 and ECOR31_cds_1919 and ECOR31_cds_1920 and ECOR31_cds_1921. MetaNetX MNXR104256.
- Reduced riboflavin + 2 Salmochelin-S4-Fe-III -> 2 Fe2+ + 4 H+ + Riboflavin C17H20N4O6 + 2 Salmochelin-S4 in the cytosol. Salmochelin S4 Fe III reduction Fe III unloading, no gene assigned. MetaNetX MNXR104255.
- H+ [periplasm] + Salmochelin-S4 [periplasm] -> H+ [cytosol] + Salmochelin-S4 [extracellular space]. Salmochelin S4 transport secretion periplasm, no gene assigned. MetaNetX MNXR104261.
- ATP [cytosol] + H2O [cytosol] + Selenate [periplasm] -> ADP [cytosol] + H+ [cytosol] + Phosphate [cytosol] + Selenate [cytosol]. Selenatenate transport via ABC system (periplasm), encoded by ECOR31_cds_0875 or (ECOR31_cds_2492 and ECOR31_cds_3539 and ECOR31_cds_3540 and ECOR31_cds_3541) or (ECOR31_cds_3539 and ECOR31_cds_3540 and ECOR31_cds_3541 and ECOR31_cds_3542).
- Menaquinol 8 + Selenate -> H2O + Menaquinone 8 + Selenite in the cytosol. Selenate reductase, encoded by ECOR31_cds_4380 or (ECOR31_cds_4183 and ECOR31_cds_4184) or (ECOR31_cds_4183 and ECOR31_cds_4185 and ECOR31_cds_4186) or (ECOR31_cds_4183 and ECOR31_cds_4184 and ECOR31_cds_4185 and ECOR31_cds_4186). Rhea 34939, 34940; MetaNetX MNXR104323.
- 2 H+ [periplasm] + Selenate [periplasm] -> 2 H+ [cytosol] + Selenate [cytosol]. Selenate transport via proton symport (periplasm), encoded by ECOR31_cds_3539 and ECOR31_cds_3540 and ECOR31_cds_3541 and ECOR31_cds_3542. MetaNetX MNXR104328.
- ATP [cytosol] + H2O [cytosol] + Selenite [periplasm] -> ADP [cytosol] + H+ [cytosol] + Phosphate [cytosol] + Selenite [cytosol]. Selenite ABC transporter (periplasm), encoded by (ECOR31_cds_2492 and ECOR31_cds_3539 and ECOR31_cds_3540 and ECOR31_cds_3541) or (ECOR31_cds_3539 and ECOR31_cds_3540 and ECOR31_cds_3541 and ECOR31_cds_3542).
- H+ [periplasm] + Selenite [periplasm] -> H+ [cytosol] + Selenite [cytosol]. Selenite transport via proton symport (periplasm), encoded by ECOR31_cds_3539 and ECOR31_cds_3540 and ECOR31_cds_3541 and ECOR31_cds_3542. MetaNetX MNXR104445.
- H+ [periplasm] + Sulfate [periplasm] -> H+ [cytosol] + Sulfate [cytosol]. Sulfate transport in via proton symport (periplasm to cytoplasm), encoded by ECOR31_cds_3531 or ECOR31_cds_4315. Rhea 28574, 28575; MetaNetX MNXR104466.
- ATP [cytosol] + H2O [cytosol] + Sulfate [periplasm] -> ADP [cytosol] + H+ [cytosol] + Phosphate [cytosol] + Sulfate [cytosol]. Sulfate transport via ABC system (periplasm) (EC 3.6.3.25), encoded by ECOR31_cds_0419 or ECOR31_cds_0875 or ECOR31_cds_4579 or (ECOR31_cds_0418 and ECOR31_cds_0419) or (ECOR31_cds_0418 and ECOR31_cds_0419 and ECOR31_cds_0420) or (ECOR31_cds_2492 and ECOR31_cds_3539 and ECOR31_cds_3540 and ECOR31_cds_3541) or (ECOR31_cds_3539 and ECOR31_cds_3540 and ECOR31_cds_3541 and ECOR31_cds_3542). Rhea 10192, 10193; MetaNetX MNXR104655.
- ATP [cytosol] + H2O [cytosol] + Thiosulfate [periplasm] -> ADP [cytosol] + H+ [cytosol] + Phosphate [cytosol] + Thiosulfate [cytosol]. Thiosulfate transport via ABC system (periplasm) (EC 3.6.3.25), encoded by ECOR31_cds_0875 or ECOR31_cds_4579 or (ECOR31_cds_2492 and ECOR31_cds_3539 and ECOR31_cds_3540 and ECOR31_cds_3541) or (ECOR31_cds_3539 and ECOR31_cds_3540 and ECOR31_cds_3541 and ECOR31_cds_3542). Rhea 29871, 29872; MetaNetX MNXR104964.
- ATP [cytosol] + Cadmium [cytosol] + H2O [cytosol] -> ADP [cytosol] + Cadmium [periplasm] + H+ [cytosol] + Phosphate [cytosol]. Cadmium (Cd+2) ABC transporter (periplasm) (EC 3.6.3.3, 3.6.3.46), encoded by ECOR31_cds_2589. Rhea 12132, 12133; MetaNetX MNXR96495.
- Cadmium [periplasm] -> Cadmium [cytosol]. Cadmium (+2) transport in via permease (no H+), encoded by ECOR31_cds_2140. Rhea 28707, 28708; MetaNetX MNXR96499.
- Cadmium [cytosol] + H+ [periplasm] -> Cadmium [periplasm] + H+ [cytosol]. Cadmium (Cd+2) transport out via proton antiport (periplasm), encoded by ECOR31_cds_0432 or ECOR31_cds_2490. Rhea 28739, 28740; MetaNetX MNXR96497.
- 2 Chloride [cytosol] + H+ [periplasm] -> 2 Chloride [periplasm] + H+ [cytosol]. Chloride transport out via proton antiport (2:1) (periplasm), encoded by ECOR31_cds_4065 or ECOR31_cds_4181 or ECOR31_cds_4462. Rhea 29567, 29568; MetaNetX MNXR96796.
- Chloride [periplasm] -> Chloride [cytosol]. Chloride ion transport in via diffusion (periplasm), encoded by ECOR31_cds_4181.
- ATP [cytosol] + Co2+ [cytosol] + H2O [cytosol] -> ADP [cytosol] + Co2+ [periplasm] + H+ [cytosol] + Phosphate [cytosol]. Cobalt (Co+2) ABC transporter (periplasm), encoded by ECOR31_cds_2589 or ECOR31_cds_4418. Rhea 32779, 32780; MetaNetX MNXR96819.
- Co2+ [periplasm] -> Co2+ [cytosol]. Cobalt transport in via permease (no H+), encoded by ECOR31_cds_2140 or ECOR31_cds_3302. Rhea 28578, 28579; MetaNetX MNXR96821.
- Co2+ [cytosol] + H+ [periplasm] -> Co2+ [periplasm] + H+ [cytosol]. Cobalt (Co+2) transport out via proton antiport (periplasm), encoded by ECOR31_cds_0432 or ECOR31_cds_2490. MetaNetX MNXR96820.
- ATP [cytosol] + H2O [cytosol] + Potassium [periplasm] -> ADP [cytosol] + H+ [cytosol] + Potassium [cytosol] + Phosphate [cytosol]. Potassium ABC transporter (periplasm) (EC 3.6.3.10, 3.6.3.12), encoded by ECOR31_cds_1817 or ECOR31_cds_1819 or (ECOR31_cds_1816 and ECOR31_cds_1817 and ECOR31_cds_1818) or (ECOR31_cds_1815 and ECOR31_cds_1816 and ECOR31_cds_1817 and ECOR31_cds_1818). Rhea 16777, 16778; MetaNetX MNXR100657.
- H+ [periplasm] + Potassium [cytosol] -> H+ [cytosol] + Potassium [periplasm]. Potassium transport out via proton antiport (periplasm), encoded by ECOR31_cds_0339 or ECOR31_cds_0998 or ECOR31_cds_2734 or ECOR31_cds_2868 or ECOR31_cds_3221 or ECOR31_cds_3683 or ECOR31_cds_4303 or ECOR31_cds_4336. Rhea 29467, 29468; MetaNetX MNXR100939.
- H+ [periplasm] + Potassium [periplasm] -> H+ [cytosol] + Potassium [cytosol]. Potassium transport in via proton symport (periplasm), encoded by ECOR31_cds_1602 or ECOR31_cds_3184 or ECOR31_cds_3271 or (ECOR31_cds_1652 and ECOR31_cds_4790) or (ECOR31_cds_1652 and ECOR31_cds_1742 and ECOR31_cds_4790) or (ECOR31_cds_1652 and ECOR31_cds_3271 and ECOR31_cds_4790). Rhea 28490, 28491; MetaNetX MNXR100951.
- H+ [periplasm] + Manganese [cytosol] -> H+ [cytosol] + Manganese [periplasm]. Manganese (Mn+2) transport out via proton antiport (periplasm), encoded by ECOR31_cds_0432 or ECOR31_cds_2490. MetaNetX MNXR101669.
- Manganese [periplasm] -> Manganese [cytosol]. Manganese transport in via permease (no H+), encoded by ECOR31_cds_2140. Rhea 28699, 28700; MetaNetX MNXR101670.
- ATP [cytosol] + H2O [cytosol] + Manganese [periplasm] -> ADP [cytosol] + H+ [cytosol] + Manganese [cytosol] + Phosphate [cytosol]. Manganese Mn2 transport via ABC system periplasm (EC 3.6.3.35), encoded by ECOR31_cds_3172 or (ECOR31_cds_2044 and ECOR31_cds_2046) or (ECOR31_cds_2032 and ECOR31_cds_2033 and ECOR31_cds_2034 and ECOR31_cds_2035) or (ECOR31_cds_3763 and ECOR31_cds_3764 and ECOR31_cds_3765 and ECOR31_cds_3766). Rhea 17365, 17366; MetaNetX MNXR101680.
- ATP [cytosol] + H2O [cytosol] + Nickel [cytosol] -> ADP [cytosol] + H+ [cytosol] + Nickel [periplasm] + Phosphate [cytosol]. Nickle (Ni+2) ABC transporter (periplasm) (EC 3.6.3.24), encoded by ECOR31_cds_2589. Rhea 15557, 15558; MetaNetX MNXR101955.
- Nickel [periplasm] -> Nickel [cytosol]. Nickel (+2) transport in via permease (no H+), encoded by ECOR31_cds_3302. Rhea 29831, 29832; MetaNetX MNXR101958.
- H+ [periplasm] + Nickel [cytosol] -> H+ [cytosol] + Nickel [periplasm]. Nickle (Ni+2) transport out via proton antiport (periplasm), encoded by ECOR31_cds_0432 or ECOR31_cds_2490. MetaNetX MNXR101956.
- ATP [cytosol] + H2O [cytosol] + Nickel [periplasm] -> ADP [cytosol] + H+ [cytosol] + Nickel [cytosol] + Phosphate [cytosol]. Nickel transport via ABC system (uptake, periplasm) (EC 3.6.3.24), encoded by ECOR31_cds_3399 or ECOR31_cds_4418 or ECOR31_cds_4419 or (ECOR31_cds_2614 and ECOR31_cds_2615 and ECOR31_cds_2616 and ECOR31_cds_2617 and ECOR31_cds_2618). Rhea 15557, 15558; MetaNetX MNXR101959.
- H+ [periplasm] + Nitrite [periplasm] -> H+ [cytosol] + Nitrite [cytosol]. Nitrite transport in via proton symport, reversible (periplasm), encoded by ECOR31_cds_1580 or ECOR31_cds_3664. MetaNetX MNXR101984.
- Nitrite [cytosol] + Nitrate [periplasm] -> Nitrite [periplasm] + Nitrate [cytosol]. Nitrate transport in via nitrite antiport (periplasm), encoded by ECOR31_cds_1580 or ECOR31_cds_4561. Rhea 28743, 28744; MetaNetX MNXR101995.
- ATP [cytosol] + H2O [cytosol] + Zinc [cytosol] -> ADP [cytosol] + H+ [cytosol] + Phosphate [cytosol] + Zinc [periplasm]. Zinc (Zn+2) ABC transporter, efflux (periplasm) (EC 3.6.3.5), encoded by ECOR31_cds_2589. Rhea 20621, 20622; MetaNetX MNXR105277.
- Zinc [periplasm] -> Zinc [cytosol]. Zinc transport in via permease (no H+), encoded by ECOR31_cds_2140. Rhea 29351, 29352; MetaNetX MNXR105280.
- H+ [periplasm] + Zinc [cytosol] -> H+ [cytosol] + Zinc [periplasm]. Zinc (Zn+2) transport out via proton antiport (periplasm), encoded by ECOR31_cds_0432 or ECOR31_cds_2490. Rhea 28839, 28840; MetaNetX MNXR105278.
- ATP [cytosol] + H2O [cytosol] + Zinc [periplasm] -> ADP [cytosol] + H+ [cytosol] + Phosphate [cytosol] + Zinc [cytosol]. Zinc (Zn+2) transport via ABC system (periplasm) (EC 3.6.3.5), encoded by ECOR31_cds_0226 or ECOR31_cds_0673 or ECOR31_cds_0674 or ECOR31_cds_3172 or ECOR31_cds_3680 or (ECOR31_cds_0672 and ECOR31_cds_0673 and ECOR31_cds_0674). Rhea 29795, 29796; MetaNetX MNXR105281.
Boundary reactions, extracellular space, both ways: Selenite; Selenate.

Genes: ECOR31_cds_3608, ECOR31_cds_0085, ECOR31_cds_2650, ECOR31_cds_4303, ECOR31_cds_1297, ECOR31_cds_2589, ECOR31_cds_0432, ECOR31_cds_2490, ECOR31_cds_2140, ECOR31_cds_4065, ECOR31_cds_4181, ECOR31_cds_4462, ECOR31_cds_4418, ECOR31_cds_3302, ECOR31_cds_2161, ECOR31_cds_4510, ECOR31_cds_0564, ECOR31_cds_1670, ECOR31_cds_1917, ECOR31_cds_1919, ECOR31_cds_1920, ECOR31_cds_1921, ECOR31_cds_1770, ECOR31_cds_2172, ECOR31_cds_2004, ECOR31_cds_1925, ECOR31_cds_0240, ECOR31_cds_2912, ECOR31_cds_3628, ECOR31_cds_2032, ECOR31_cds_2033, ECOR31_cds_2034, ECOR31_cds_2035, ECOR31_cds_4460, ECOR31_cds_2110, ECOR31_cds_2664, ECOR31_cds_2016, ECOR31_cds_2017, ECOR31_cds_5009, ECOR31_cds_5010, ECOR31_cds_5011, ECOR31_cds_5012, ECOR31_cds_0563, ECOR31_cds_2145, ECOR31_cds_4590, ECOR31_cds_3151, ECOR31_cds_3276, ECOR31_cds_4069, ECOR31_cds_4067, ECOR31_cds_4068, ECOR31_cds_4825, ECOR31_cds_1817, ECOR31_cds_1819, ECOR31_cds_1816, ECOR31_cds_1818, ECOR31_cds_1815, ECOR31_cds_1602, ECOR31_cds_3184, ECOR31_cds_3271, ECOR31_cds_1652, ECOR31_cds_4790, ECOR31_cds_1742, ECOR31_cds_0339, ECOR31_cds_0998, ECOR31_cds_2734, ECOR31_cds_2868, ECOR31_cds_3221, ECOR31_cds_3683, ECOR31_cds_4336, ECOR31_cds_3399, ECOR31_cds_3172, ECOR31_cds_2044, ECOR31_cds_2046, ECOR31_cds_3763, ECOR31_cds_3764, ECOR31_cds_3765, ECOR31_cds_3766, ECOR31_cds_0419, ECOR31_cds_0875, ECOR31_cds_4579, ECOR31_cds_0418, ECOR31_cds_0420, ECOR31_cds_2492, ECOR31_cds_3539, ECOR31_cds_3540, ECOR31_cds_3541, ECOR31_cds_3542, ECOR31_cds_4342, ECOR31_cds_2702, ECOR31_cds_0970, ECOR31_cds_4419, ECOR31_cds_2614, ECOR31_cds_2615, ECOR31_cds_2616, ECOR31_cds_2617, ECOR31_cds_2618, ECOR31_cds_1580, ECOR31_cds_3664, ECOR31_cds_4561, ECOR31_cds_2190, ECOR31_cds_2637, ECOR31_cds_3514, ECOR31_cds_3206, ECOR31_cds_3207, ECOR31_cds_3204, ECOR31_cds_3205, ECOR31_cds_4380, ECOR31_cds_4183, ECOR31_cds_4184, ECOR31_cds_4185, ECOR31_cds_4186, ECOR31_cds_3531, ECOR31_cds_4315, ECOR31_cds_0226, ECOR31_cds_0673, ECOR31_cds_0674, ECOR31_cds_3680, ECOR31_cds_0672